Glyoxylate and dicarboxylate metabolism in an organism or community that the file does not name
Subsystem of allOutput (diCenzo-GC/S_meliloti_pSymA_swapping), a genome-scale metabolic model of an organism or community that the file does not name. It holds 19 reactions and 43 genes.
The model file names no subsystems; reactions are grouped by the subsystem or pathway that their identifiers have in BiGG, VMH, KEGG or MetaCyc, so a group may be only a fragment of its pathway.

1. glycolaldehyde:NAD+ oxidoreductase, EC 1.2.1.21
   NAD + H2O + Glycolaldehyde → NADH + 2 H+ + Glycolate  (cytosol)
   Genes: unknown gene

2. Glycolate:NADP+ oxidoreductase, EC 1.1.1.26, 1.1.1.79
   NADP + Glycolate ⇌ NADPH + H+ + Glyoxalate  (cytosol)
   Genes: Annotated_BL225C.CDS.10415 and (Annotated_BL225C.CDS.10501 or Annotated_BL225C.CDS.10415 or Annotated_BL225C.CDS.9434 or Annotated_BL225C.CDS.12864)

3. Glyoxylate carboxy-lyase (dimerizing), EC 4.1.1.47
   H+ + 2 Glyoxalate → CO2 + Tartronate semialdehyde  (cytosol)
   Genes: Annotated_BL225C.CDS.13546

4. Hydroxypyruvate ketol-isomerase, EC 5.3.1.22
   Hydroxypyruvate ⇌ Tartronate semialdehyde  (cytosol)
   Genes: Annotated_BL225C.CDS.13558 or Annotated_BL225C.CDS.13547

5. Glycerate NAD oxidoreductase, EC 1.1.1.60
   NAD + Glycerate ⇌ NADH + H+ + Tartronate semialdehyde  (cytosol)
   Genes: Annotated_BL225C.CDS.8761 or Annotated_BL225C.CDS.8589 or Annotated_BL225C.CDS.13559 or Annotated_BL225C.CDS.13548

6. Glycerate NADP oxidoreductase, EC 1.1.1.60
   NADP + Glycerate ⇌ NADPH + H+ + Tartronate semialdehyde  (cytosol)
   Genes: Annotated_BL225C.CDS.8761 or Annotated_BL225C.CDS.8589 or Annotated_BL225C.CDS.13559 or Annotated_BL225C.CDS.13548

7. 4-Hydroxy-2-oxoglutarate glyoxylate-lyase, EC 4.1.3.16, 4.1.3.42
   4-Hydroxy-2-oxoglutarate ⇌ Pyruvate + Glyoxalate  (cytosol)
   Genes: Annotated_BL225C.CDS.9515 or Annotated_BL225C.CDS.9846

8. Isocitrate glyoxylate-lyase, EC 4.1.3.1
   Isocitrate ⇌ Succinate + Glyoxalate  (cytosol)
   Genes: Annotated_BL225C.CDS.7465

9. Glycolate:NAD+ oxidoreductase, EC 1.1.1.26, 1.1.1.29, 1.1.99.14
   NAD + Glycolate ⇌ NADH + H+ + Glyoxalate  (cytosol)
   Genes: Annotated_BL225C.CDS.10415 and (Annotated_BL225C.CDS.10501 or Annotated_BL225C.CDS.10415 or Annotated_BL225C.CDS.9434 or Annotated_BL225C.CDS.12864)

10. (S)-2-Hydroxy-acid:oxygen 2-oxidoreductase, EC 1.1.3.15
   O2 + Glycolate → H2O2 + Glyoxalate  (cytosol)
   Genes: Annotated_BL225C.CDS.7535 and Annotated_BL225C.CDS.7536 and Annotated_BL225C.CDS.425

11. hydrogen-peroxide:hydrogen-peroxide oxidoreductase, EC 1.11.1.21, 1.11.1.6
   2 H2O2 → 2 H2O + O2  (cytosol)
   Genes: Annotated_BL225C.CDS.13366 or Annotated_BL225C.CDS.10912 or Annotated_BL225C.CDS.7522

12. 10-Formyltetrahydrofolate amidohydrolase, EC 3.5.1.10
   H2O + 10-Formyltetrahydrofolate → Tetrahydrofolate + H+ + Formate  (cytosol)
   Genes: (Annotated_BL225C.CDS.9899 or Annotated_BL225C.CDS.10340) or (Annotated_BL225C.CDS.11399)

13. Formate:NAD+ oxidoreductase, EC 1.17.1.9, 1.2.1.2
   NAD + Formate → NADH + CO2  (cytosol)
   Genes: Annotated_BL225C.CDS.7944 or Annotated_BL225C.CDS.10929 or Annotated_BL225C.CDS.11203 or Annotated_BL225C.CDS.9968

14. Formate:NAD+ oxidoreductase, EC 1.17.1.9, 1.2.1.2
   NAD + Formate → NADH + CO2  (cytosol)
   Genes: ((Annotated_BL225C.CDS.9972 and Annotated_BL225C.CDS.9971 and Annotated_BL225C.CDS.9969 and Annotated_BL225C.CDS.9968 and Annotated_BL225C.CDS.9967) or (Annotated_BL225C.CDS.10927 and Annotated_BL225C.CDS.10928 and Annotated_BL225C.CDS.10929 and Annotated_BL225C.CDS.10930)) or ((Annotated_BL225C.CDS.10926) or (Annotated_BL225C.CDS.7063 or Annotated_BL225C.CDS.2837))

15. 2-Phosphoglycolate phosphohydrolase, EC 3.1.3.18
   H2O + 2-Phosphoglycolate → H+ + Phosphate + Glycolate  (cytosol)
   Genes: Annotated_BL225C.CDS.7682 or Annotated_BL225C.CDS.8742

16. 3 Hydroxybutanoyl CoA NADP oxidoreductase, EC 1.1.1.36
   NADP + (R)-3-Hydroxybutanoyl-CoA ⇌ NADPH + H+ + Acetoacetyl-CoA  (cytosol)
   Genes: Annotated_BL225C.CDS.10168

17. meso-Tartaric acid:NAD+ oxidoreductase, EC 1.1.1.93
   NAD + meso-Tartrate ⇌ NADH + H+ + Oxaloglycolate  (cytosol)
   Genes: Annotated_BL225C.CDS.10619 and Annotated_BL225C.CDS.10619

18. tartrate dehydrogenase, EC 1.1.1.93
   NAD + Tartrate ⇌ NADH + H+ + Oxaloglycolate  (cytosol)
   Genes: Annotated_BL225C.CDS.10619 and Annotated_BL225C.CDS.10619

19. (3R)-3-Hydroxybutanoyl-CoA hydro-lyase, EC 4.2.1.55
   (R)-3-Hydroxybutanoyl-CoA ⇌ H2O + Crotonyl-CoA  (cytosol)
   Genes: Annotated_BL225C.CDS.11785 or Annotated_BL225C.CDS.10205

Genes: Annotated_BL225C.CDS.7944, Annotated_BL225C.CDS.10929, Annotated_BL225C.CDS.11203, Annotated_BL225C.CDS.9968, Annotated_BL225C.CDS.13366, Annotated_BL225C.CDS.10912, Annotated_BL225C.CDS.7522, Annotated_BL225C.CDS.13546, Annotated_BL225C.CDS.10415, Annotated_BL225C.CDS.10501, Annotated_BL225C.CDS.9434, Annotated_BL225C.CDS.12864, Annotated_BL225C.CDS.9515, Annotated_BL225C.CDS.9846, Annotated_BL225C.CDS.7535, Annotated_BL225C.CDS.7536, Annotated_BL225C.CDS.425, Annotated_BL225C.CDS.7465, Annotated_BL225C.CDS.9972, Annotated_BL225C.CDS.9971, Annotated_BL225C.CDS.9969, Annotated_BL225C.CDS.9967, Annotated_BL225C.CDS.10927, Annotated_BL225C.CDS.10928, Annotated_BL225C.CDS.10930, Annotated_BL225C.CDS.10926, Annotated_BL225C.CDS.7063, Annotated_BL225C.CDS.2837, Annotated_BL225C.CDS.9899, Annotated_BL225C.CDS.10340, Annotated_BL225C.CDS.11399, Annotated_BL225C.CDS.7682, Annotated_BL225C.CDS.8742, Annotated_BL225C.CDS.13558, Annotated_BL225C.CDS.13547, Annotated_BL225C.CDS.8761, Annotated_BL225C.CDS.8589, Annotated_BL225C.CDS.13559, Annotated_BL225C.CDS.13548, Annotated_BL225C.CDS.10168, Annotated_BL225C.CDS.10619, Annotated_BL225C.CDS.11785, Annotated_BL225C.CDS.10205